Model Exported from COBRA Toolbox (emilpaulitz/PCM): MetaCyc:D-galactose degradation I (Leloir pathway)
Organism: an organism or community that the file does not name
5 reactions and 6 genes.

- beta-D-glucose 6-phosphate <-> Glucose 1-phosphate in the chloroplast. Phosphoglucomutase (EC 5.4.2.2), encoded by EPI10_026529 or lcl_SMMG02000007.1_prot_KAA3466022.1_2156 or lcl_SMMG02000008.1_prot_KAA3463447.1_1430 or lcl_SMMG02000009.1_prot_KAA3459805.1_164.
- 2 H+, proton + Glucose 1-phosphate <-> D-Glucose 6-phosphate in the chloroplast. alpha-D-glucose 1,6-phosphomutase (EC 5.4.2.2), encoded by EPI10_026529 or lcl_SMMG02000009.1_prot_KAA3459805.1_164.
- UDP-Glucose + alpha-D-Galactose 1-phosphate <-> UDP-alpha-D-galactose + 2 H+, proton + Glucose 1-phosphate in the chloroplast. UDP-glucose:alpha-D-galactose-1-phosphate uridylyltransferase (EC 2.7.7.12), no gene assigned. Evidence and GPR from Uniprot or BRENDA
- UDP-Glucose <-> UDP-alpha-D-galactose in the chloroplast. UDPG epimerase (EC 5.1.3.2), no gene assigned.
- Adenosine 5-triphosphate + H+, proton + alpha-D-Galactose <-> Adenosine 5-diphosphate + alpha-D-Galactose 1-phosphate in the chloroplast. ATP:alpha-D-galactose 1-phosphotransferase (EC 2.7.1.6), encoded by Potri.008G102800 or Potri.010G148100. Evidence and GPR from Uniprot or BRENDA

Genes: EPI10_026529, lcl_SMMG02000009.1_prot_KAA3459805.1_164, lcl_SMMG02000007.1_prot_KAA3466022.1_2156, lcl_SMMG02000008.1_prot_KAA3463447.1_1430, Potri.008G102800, Potri.010G148100